One subsystem of Path2Models BMID000000141263, a genome-scale metabolic model of Yersinia pestis (strain D182038): 12 reactions and 13 genes.
The model assigns no subsystems; reactions are grouped by the KEGG pathway of their KEGG reaction, so a group may be only a fragment of its pathway. Arrows are two-way because the pipeline did not curate directions.

1. Hydrogen selenide:NADP+ oxidoreductase, EC 1.8.1.2, 1.8.1.9
   2 H(+) + 3 H2O + 3 NADP(+) + hydrogen selenide <=> 5 H(+) + selenous acid + 3 NADPH  (intracellular)
   Genes: YPD8_0928
   KEGG R03596

2. ATP:selenide, water phosphotransferase, EC 2.7.9.3
   H2O + ATP + hydrogen selenide <=> H(+) + selenophosphate + AMP + phosphate  (intracellular)
   Genes: YPD8_1646
   KEGG R03595

3. selenophosphate:L-seryl-tRNASec selenium transferase, EC 2.9.1.1
   H(+) + phosphate + L-selenocysteinyl-tRNA(Sec) <=> selenophosphate + L-seryl-tRNA(Sec)  (intracellular)
   Genes: YPD8_3574
   KEGG R08219

4. L-selenocysteine selenide-lyase (L-alanine-forming), EC 4.4.1.16
   H(+) + L-alanine zwitterion + an oxidized electron acceptor + hydrogen selenide <=> AH2 + L-selenocysteine zwitterion  (intracellular)
   Genes: YPD8_1494
   KEGG R03599

5. O-phosphorylhomoserine:selenocysteine Se-(3-amino-3-carboxypropyl)transferase, EC 2.5.1.-, 2.5.1.48
   H(+) + O-phosphonato-L-homoserine(2-) + L-selenocysteine zwitterion <=> H(+) + L-selenocystathionine + phosphate  (intracellular)
   Genes: YPD8_0101
   KEGG R04944

6. O4-succinyl-L-homoserine:L-selenocysteine Se-(3-amino-3-carboxypropyl)transferase, EC 2.5.1.48
   H(+) + L-selenocystathionine + succinate(2-) <=> L-selenocysteine zwitterion + O-succinyl-L-homoserinate(1-)  (intracellular)
   Genes: YPD8_0101
   KEGG R04946

7. Selenocystathionine L-homocysteine-lyase (deaminating), EC 4.4.1.8
   2 H(+) + NH4(+) + pyruvate + selenohomocysteine <=> 2 H(+) + L-selenocystathionine + H2O  (intracellular)
   Genes: YPD8_0246 or YPD8_0591 or YPD8_2627
   KEGG R04941

8. ATP:selenate adenylyltransferase, EC 2.7.7.4
   2 H(+) + selenic acid + ATP <=> 2 H(+) + diphosphate(3-) + adenosine 5'-phosphoselenate  (intracellular)
   Genes: YPD8_2948 or YPD8_2949
   KEGG R04929

9. Selenomethionine:tRNAMet ligase (AMP-forming), EC 6.1.1.10
   diphosphate(3-) + AMP + Sem-tRNA(Met) <=> L-selenomethionine + ATP + tRNA(Met)  (intracellular)
   Genes: YPD8_1595
   KEGG R04773

10. 5-methyltetrahydropteroyltri-L-glutamate:L-selenohomocysteine Se-methyltransferase, EC 2.1.1.13, 2.1.1.14
   5 H(+) + L-selenomethionine + tetrahydropteroyltri-L-glutamate(4-) <=> 5 H(+) + selenohomocysteine + 5-methyltetrahydropteroyltri-L-glutamate(4-)  (intracellular)
   Genes: YPD8_3274 or YPD8_3337
   KEGG R09365

11. Se-methyl-L-selenocysteine methaneselenol-lyase (deaminating; pyruvate-forming), EC 4.4.1.16
   H2O + Se-methyl-L-selenocysteine zwitterion <=> NH4(+) + pyruvate + methylselenol  (intracellular)
   Genes: YPD8_1494
   KEGG R09366

12. methaneselenol:NADP+ oxidoreductase, EC 1.8.1.9
   2 H2O + 2 NADP(+) + methylselenol <=> 2 H(+) + Methylselenic acid + 2 NADPH  (intracellular)
   Genes: YPD8_0928
   KEGG R09372

Genes: YPD8_0928, YPD8_1646, YPD8_1595, YPD8_0101, YPD8_1494, YPD8_2948, YPD8_2949, YPD8_3574, YPD8_0246, YPD8_0591, YPD8_2627, YPD8_3274, YPD8_3337

Subsystem: Selenocompound metabolism